One subsystem of model_project_jg_please_work (BioSystemsUM/biomeneco), a genome-scale metabolic model of an organism or community that the file does not name: 48 reactions and 40 genes.

1. Diphosphate + Adenylyl sulfate => ATP + Sulfate, EC 2.7.7.4
   Diphosphate + Adenylyl sulfate => ATP + H+ + Sulfate  (inlasmic)
   Genes: WP_010872955.1

2. ADP + Carbamoyl phosphate + H2O => ATP + Ammonia + HCO3-, EC 2.7.2.2
   ADP + H2O + Carbamoyl phosphate + H+ => Ammonia + ATP + HCO3-  (inlasmic)
   Genes: WP_010874333.1

3. ATP + HCO3- + Aminoimidazole ribotide => Orthophosphate + ADP + H+ + 5-Carboxyamino-1-(5-phospho-D-ribosyl)imidazole, EC 6.3.4.18
   ATP + Aminoimidazole ribotide + HCO3- => ADP + Orthophosphate + 5-Carboxyamino-1-(5-phospho-D-ribosyl)imidazole + H+  (inlasmic)
   Genes: WP_010874324.1

4. XTP + H2O => Xanthosine 5'-phosphate + Diphosphate, EC 3.6.1.66
   H2O + XTP => Diphosphate + Xanthosine 5'-phosphate + H+  (inlasmic)
   Genes: WP_010873155.1

5. Xanthosine 5'-phosphate + H2O => Xanthosine + Orthophosphate, EC 3.1.3.5
   H2O + Xanthosine 5'-phosphate => Xanthosine + Orthophosphate  (inlasmic)
   Genes: WP_010872110.1 or WP_010874308.1

6. Xanthosine 5'-phosphate + ATP + Ammonia => Diphosphate + AMP + 2 H+ + GMP, EC 6.3.5.2
   Ammonia + ATP + Xanthosine 5'-phosphate => Diphosphate + AMP + GMP + 2 H+  (inlasmic)
   Genes: WP_010873437.1

7. ATP + GMP <=> ADP + GDP, EC 2.7.4.8
   ATP + GMP <=> ADP + GDP  (inlasmic)
   Genes: WP_010871278.1

8. GMP + H2O <=> Guanosine + Orthophosphate, EC 3.1.3.5
   H2O + GMP <=> Guanosine + Orthophosphate  (inlasmic)
   Genes: WP_010872110.1 or WP_010874308.1

9. Xanthosine 5'-phosphate + ATP + H2O + L-Glutamine => Diphosphate + AMP + L-Glutamate + 2 H+ + GMP, EC 6.3.5.2
   L-Glutamine + ATP + H2O + Xanthosine 5'-phosphate => Diphosphate + AMP + L-Glutamate + GMP + 2 H+  (inlasmic)
   Genes: WP_010873437.1

10. L-Glutamine + 5-Phospho-alpha-D-ribose 1-diphosphate + H2O => 5-Phosphoribosylamine + Diphosphate + L-Glutamate, EC 2.4.2.14
   5-Phosphoribosylamine + Diphosphate + L-Glutamate => L-Glutamine + 5-Phospho-alpha-D-ribose 1-diphosphate + H2O  (inlasmic)
   Genes: WP_010873361.1

11. ATP + H2O + L-Glutamine + 5'-Phosphoribosyl-N-formylglycinamide => Orthophosphate + ADP + L-Glutamate + 2 H+ + 2-(Formamido)-N1-(5'-phosphoribosyl)acetamidine, EC 6.3.5.3
   L-Glutamine + 5'-Phosphoribosyl-N-formylglycinamide + ATP + H2O => ADP + Orthophosphate + L-Glutamate + 2-(Formamido)-N1-(5'-phosphoribosyl)acetamidine + 2 H+  (inlasmic)
   Genes: WP_010873827.1 or WP_010873826.1 or WP_010871274.1

12. ATP + 2-(Formamido)-N1-(5'-phosphoribosyl)acetamidine <=> ADP + Orthophosphate + Aminoimidazole ribotide, EC 6.3.3.1
   ATP + 2-(Formamido)-N1-(5'-phosphoribosyl)acetamidine <=> ADP + Orthophosphate + Aminoimidazole ribotide + H+  (inlasmic)
   Genes: WP_010873749.1

13. 1-(5'-Phosphoribosyl)-5-amino-4-imidazolecarboxamide + Diphosphate => 5-Amino-4-imidazolecarboxyamide + 5-Phospho-alpha-D-ribose 1-diphosphate, EC 2.4.2.7
   5-Amino-4-imidazolecarboxyamide + 5-Phospho-alpha-D-ribose 1-diphosphate => Diphosphate + 1-(5'-Phosphoribosyl)-5-amino-4-imidazolecarboxamide  (inlasmic)
   Genes: WP_010872626.1

14. ATP + D-Ribose 5-phosphate <=> AMP + 5-Phospho-alpha-D-ribose 1-diphosphate, EC 2.7.6.1
   D-Ribose 5-phosphate + ATP <=> AMP + 5-Phospho-alpha-D-ribose 1-diphosphate + H+  (inlasmic)
   Genes: WP_010873832.1

15. ATP + dIDP <=> ADP + dITP, EC 2.7.4.6
   dIDP + ATP <=> ADP + dITP  (inlasmic)
   Genes: WP_010873220.1

16. dITP + H2O => 2'-Deoxyinosine 5'-phosphate + Diphosphate, EC 3.6.1.66
   dITP + H2O + H+ => Diphosphate + 2'-Deoxyinosine 5'-phosphate  (inlasmic)
   Genes: WP_010873155.1

17. ATP + 5-Phosphoribosylamine + Glycine => ADP + Orthophosphate + 5'-Phosphoribosylglycinamide, EC 6.3.4.13
   5-Phosphoribosylamine + Glycine + ATP => ADP + 5'-Phosphoribosylglycinamide + Orthophosphate + H+  (inlasmic)
   Genes: WP_010872946.1

18. 10-Formyltetrahydrofolate + 5'-Phosphoribosylglycinamide <=> Tetrahydrofolate + 5'-Phosphoribosyl-N-formylglycinamide, EC 2.1.2.2
   5'-Phosphoribosylglycinamide + 10-Formyltetrahydrofolate <=> Tetrahydrofolate + 5'-Phosphoribosyl-N-formylglycinamide + H+  (inlasmic)
   Genes: WP_010872946.1

19. dGMP + H2O => Deoxyguanosine + Orthophosphate, EC 3.1.3.89, 3.1.3.5
   dGMP + H2O => Orthophosphate + Deoxyguanosine  (inlasmic)
   Genes: WP_010872110.1 or WP_010874308.1

20. H2O + Urea + 2 H+ => CO2 + 2 Ammonia, EC 3.5.1.5
   H2O + 2 H+ + Urea => 2 Ammonia + CO2  (inlasmic)
   Genes: WP_010871711.1 or WP_010872479.1 or WP_010873106.1

21. AMP + H2O => Adenosine + Orthophosphate, EC 3.1.3.5
   AMP + H2O => Adenosine + Orthophosphate  (inlasmic)
   Genes: WP_010872110.1 or WP_010874308.1

22. ATP => 3',5'-Cyclic AMP + Diphosphate, EC 4.6.1.1
   ATP => Diphosphate + 3',5'-Cyclic AMP  (inlasmic)
   Genes: WP_010871597.1

23. ATP + H2O => AMP + Diphosphate, EC 3.6.1.9, 3.6.1.8
   ATP + H2O => Diphosphate + AMP + H+  (inlasmic)
   Genes: WP_010873046.1 or WP_010871671.1

24. ATP + dGMP <=> ADP + dGDP, EC 2.7.4.12, 2.7.4.8
   dGMP + ATP <=> ADP + dGDP  (inlasmic)
   Genes: WP_010871278.1

25. dGDP + Thioredoxin disulfide + H2O => GDP + Thioredoxin, EC 1.17.4.1
   dGDP + Thioredoxin disulfide + H2O => GDP + Thioredoxin  (inlasmic)
   Genes: WP_010874332.1 or WP_010872954.1

26. ATP + dGDP <=> ADP + dGTP, EC 2.7.4.6
   dGDP + ATP <=> dGTP + ADP  (inlasmic)
   Genes: WP_010873220.1

27. ATP + L-Aspartate + 1-(5-Phospho-D-ribosyl)-5-amino-4-imidazolecarboxylate => Orthophosphate + ADP + 1-(5'-Phosphoribosyl)-5-amino-4-(N-succinocarboxamide)-imidazole, EC 6.3.2.6
   L-Aspartate + ATP + 1-(5-Phospho-D-ribosyl)-5-amino-4-imidazolecarboxylate => ADP + 1-(5'-Phosphoribosyl)-5-amino-4-(N-succinocarboxamide)-imidazole + Orthophosphate + H+  (inlasmic)
   Genes: WP_010872141.1 or WP_010872141.1

28. Adenine + 5-Phospho-alpha-D-ribose 1-diphosphate => AMP + Diphosphate, EC 2.4.2.7
   Diphosphate + AMP => Adenine + 5-Phospho-alpha-D-ribose 1-diphosphate  (inlasmic)
   Genes: WP_010872626.1

29. dADP + Thioredoxin disulfide + H2O => Thioredoxin + ADP, EC 1.17.4.1
   dADP + Thioredoxin disulfide + H2O => ADP + Thioredoxin  (inlasmic)
   Genes: WP_010874332.1 or WP_010872954.1

30. GTP => 3',5'-Cyclic GMP + Diphosphate, EC 4.6.1.2, 4.6.1.1
   GTP => 3',5'-Cyclic GMP + Diphosphate  (inlasmic)
   Genes: WP_010871597.1

31. 1-(5-Phospho-D-ribosyl)-5-amino-4-imidazolecarboxylate => 5-Carboxyamino-1-(5-phospho-D-ribosyl)imidazole, EC 5.4.99.18
   1-(5-Phospho-D-ribosyl)-5-amino-4-imidazolecarboxylate => 5-Carboxyamino-1-(5-phospho-D-ribosyl)imidazole  (inlasmic)
   Genes: WP_010874072.1

32. ADP-ribose + H2O => AMP + 2 H+ + D-Ribose 5-phosphate, EC 3.6.1.21, 3.6.1.13
   ADP-ribose + H2O => D-Ribose 5-phosphate + AMP + 2 H+  (inlasmic)
   Genes: WP_010873920.1

33. alpha-D-Ribose 1-phosphate <=> D-Ribose 5-phosphate, EC 5.4.2.7, 5.4.2.2
   alpha-D-Ribose 1-phosphate <=> D-Ribose 5-phosphate  (inlasmic)
   Genes: WP_010874179.1 or WP_041426079.1

34. GTP + H2O => GMP + Diphosphate, EC 3.6.1.9
   GTP + H2O => Diphosphate + GMP + H+  (inlasmic)
   Genes: WP_010873046.1

35. H2O + Inosine 5'-tetraphosphate => Orthophosphate + ITP + 2 H+, EC 2.7.1.40
   Inosine 5'-tetraphosphate + H2O => ITP + Orthophosphate + 2 H+  (inlasmic)
   Genes: WP_010872204.1 or WP_010873849.1

36. ITP + H2O => IMP + Diphosphate, EC 3.6.1.66
   ITP + H2O => Diphosphate + IMP + H+  (inlasmic)
   Genes: WP_010873155.1

37. IMP + H2O <=> Inosine + Orthophosphate, EC 3.1.3.99, 3.1.3.5
   IMP + H2O <=> Inosine + Orthophosphate  (inlasmic)
   Genes: WP_010872110.1 or WP_010874308.1

38. GTP + L-Aspartate + IMP => Orthophosphate + GDP + 2 H+ + N6-(1,2-Dicarboxyethyl)-AMP, EC 6.3.4.4
   L-Aspartate + GTP + IMP => Orthophosphate + GDP + 2 H+ + N6-(1,2-Dicarboxyethyl)-AMP  (inlasmic)
   Genes: WP_010871948.1

39. N6-(1,2-Dicarboxyethyl)-AMP <=> Fumarate + AMP, EC 4.3.2.2
   N6-(1,2-Dicarboxyethyl)-AMP <=> Fumarate + AMP  (inlasmic)
   Genes: WP_010873104.1

40. ATP + IDP <=> ADP + ITP, EC 2.7.4.6
   ATP + IDP <=> ITP + ADP  (inlasmic)
   Genes: WP_010873220.1

41. ATP + dADP <=> ADP + dATP, EC 2.7.4.6
   dADP + ATP <=> ADP + dATP  (inlasmic)
   Genes: WP_010873220.1

42. ATP + GDP <=> ADP + GTP, EC 2.7.4.6
   ATP + GDP <=> ADP + GTP  (inlasmic)
   Genes: WP_010873220.1

43. ATP + AMP <=> 2 ADP, EC 2.7.4.3
   AMP + ATP <=> 2 ADP  (inlasmic)
   Genes: WP_197525960.1 or WP_010871271.1

44. ATP + Adenylyl sulfate <=> ADP + 3'-Phosphoadenylyl sulfate, EC 2.7.1.25
   ATP + Adenylyl sulfate <=> ADP + 3'-Phosphoadenylyl sulfate + H+  (inlasmic)
   Genes: WP_010871586.1

45. dAMP + H2O => Deoxyadenosine + Orthophosphate, EC 3.1.3.89, 3.1.3.5
   dAMP + H2O => Deoxyadenosine + Orthophosphate  (inlasmic)
   Genes: WP_010874308.1 or WP_010872110.1

46. ATP + H2O => ADP + Orthophosphate, EC 3.6.1.8, 3.6.1.15, 3.6.1.5
   ATP + H2O => ADP + Orthophosphate + H+  (inlasmic)
   Genes: WP_010871671.1

47. ATP + GTP <=> AMP + Guanosine 3'-diphosphate 5'-triphosphate, EC 2.7.6.5
   GTP + ATP <=> Guanosine 3'-diphosphate 5'-triphosphate + AMP + H+  (inlasmic)
   Genes: WP_010872703.1 or WP_011153746.1

48. Guanosine 3'-diphosphate 5'-triphosphate + H2O => Guanosine 3',5'-bis(diphosphate) + Orthophosphate, EC 3.6.1.40, 3.6.1.11
   Guanosine 3'-diphosphate 5'-triphosphate + H2O => Guanosine 3',5'-bis(diphosphate) + Orthophosphate + H+  (inlasmic)
   Genes: WP_010874262.1

Genes: WP_010872955.1, WP_010874333.1, WP_010873155.1, WP_010873220.1, WP_010873827.1, WP_010873826.1, WP_010871274.1, WP_010872946.1, WP_010872110.1, WP_010874308.1, WP_010873104.1, WP_010871711.1, WP_010872479.1, WP_010873106.1, WP_010873361.1, WP_010874332.1, WP_010872954.1, WP_010871597.1, WP_010873046.1, WP_010871671.1, WP_010871278.1, WP_010872141.1, WP_010872626.1, WP_010874072.1, WP_010873920.1, WP_010874179.1, WP_041426079.1, WP_010872204.1, WP_010873849.1, WP_010873437.1, WP_197525960.1, WP_010871271.1, WP_010871586.1, WP_010874324.1, WP_010874262.1, WP_010871948.1, WP_010873832.1, WP_010873749.1, WP_010872703.1, WP_011153746.1

Subsystem: Purine metabolism